blankName (saracardoso/Metabolic_Models), a genome-scale metabolic model of Homo sapiens: subsystems with one or two reactions

Fatty acid desaturation (odd-chain)
- H+ + heptadecanoyl-CoA + NADPH + O2 → (10Z)-heptadecenoyl-CoA + 2 H2O + NADP+ in the cytosol. MAR02288 (EC 1.14.19.1), encoded by SCD or SCD5. Closed in the default model.
- H+ + heptadecanoyl-CoA + NADPH + O2 → 9-heptadecenoyl-CoA + 2 H2O + NADP+ in the cytosol. MAR02289 (EC 1.14.19.1), encoded by SCD or SCD5. Closed in the default model.

Lipoic acid metabolism
- H+ + lipoic acid + NADH ⇌ dihydrolipoate + NAD+ in the cytosol. MAR06397 (EC 1.8.1.4), encoded by DLD.

Beta oxidation of odd-chain fatty acids (peroxisomal)
- 10 CoA + 10 H2O + 10 NAD+ + 10 O2 + tricosanoyl-CoA → 10 acetyl-CoA + 10 H+ + 10 H2O2 + 10 NADH + propanoyl-CoA in the peroxisome. MAR03056, no gene assigned. PMID 16756494.

Urea cycle
- 2 ATP + CO2 + H2O + NH4+ → 2 ADP + carbamoyl-phosphate + 3 H+ + Pi in the mitochondria. Carbon-Dioxide:Ammonia Ligase (ADP-Forming, Carbamate-Phosphorylating) (EC 6.3.4.16), encoded by CPS1. PMID 15897806, 175068, 2893372, 3886433, 4347313, 7248316. Closed in the default model.
- 4-aminobutanal ⇌ 1-pyrroline + H2O in the cytosol. RE0691C, no gene assigned. PMID 10047787, 7040832.

Vitamin C metabolism
- monodehydroascorbate → dehydroascorbic acid + H+ in the cytosol. RE2898C (EC 1.1.1.188), no gene assigned. PMID 11160563. Closed in the default model.

Vitamin B2 metabolism
- FAD + H2O → AMP + 2 H+ + FMN in the extracellular. FAD Diphosphatase, encoded by ENPP1.

CoA catabolism
- H2O + CoA → Pi + dephospho-CoA in the extracellular. Lysosomal Acid Phosphorylase (CoA), no gene assigned. Closed in the default model.

Hippurate metabolism
- ATP + CoA + benzoate → AMP + PPi + Benzoyl Coenzyme A in the mitochondria. Benzoyl Coenzyme A Formation, no gene assigned. PMID 20849615, 23342949.
- glycine + Benzoyl Coenzyme A → CoA + H+ + hippurate in the mitochondria. Hippurate (Benzoylglycinate) Formation, no gene assigned. PMID 20849615, 23342949.